Gut microbiome atlas model msp_0175: Vitamin B6 metabolism
Organism: Lachnospiraceae bacterium TF01-11 / [Clostridium] sp. CAG:122 (metagenomic species pangenome msp_0175)
8 reactions.
The model file names no subsystems; reactions are grouped by the subsystem or pathway that their identifiers have in BiGG, VMH, KEGG or MetaCyc, so a group may be only a fragment of its pathway.

reaction | equation | compartment | EC | gene rule | PMID
rxn00124: ATP:pyridoxal 5'-phosphotransferase | ATP + Pyridoxal -> ADP + Pyridoxal phosphate | cytosol | 2.7.1.35 | - | -
rxn01249: Pyridoxine:NADP+ 4-oxidoreductase | NADPH + H+ + Pyridoxal -> NADP + Pyridoxol | cytosol | 1.1.1.65 | - | -
rxn01396: ATP:pyridoxal 5'-phosphotransferase | ATP + Pyridoxol -> ADP + Pyridoxine phosphate | cytosol | 2.7.1.35 | - | -
rxn01807: ATP:pyridoxal 5'-phosphotransferase | ATP + PM -> ADP + Pyridoxamine phosphate | cytosol | 2.7.1.35 | - | -
rxn03445: O-Phospho-4-hydroxy-L-threonine:2-oxoglutarate aminotransferase | 2-Oxoglutarate + 4-(Phosphonooxy)-threonine <-> L-Glutamate + 2-Oxo-3-hydroxy-4-phosphobutanoate | cytosol | 2.6.1.52 | - | -
rxn03446: O-Phospho-4-hydroxy-L-threonine phospho-lyase (adding water) | H2O + 4-(Phosphonooxy)-threonine -> Phosphate + H+ + 4-Hydroxy-L-threonine | cytosol | 4.2.3.1 | - | -
rxn03951: NAD-dependent threonine 4-phosphate dehydrogenase | NAD + 4-(Phosphonooxy)-threonine <-> NADH + H+ + 2-Amino-3-oxo-4-phosphonooxybutyrate | cytosol | 1.1.1.262 | - | -
rxn05116 | H+ + 2-Amino-3-oxo-4-phosphonooxybutyrate -> CO2 + 3-Amino-2-oxopropyl phosphate | cytosol | - | - | -